KBase model GCF_000144645.1: Amino sugar and nucleotide sugar metabolism
Organism: Thermosediminibacter oceani DSM 16646
10 reactions and 9 genes.
The model file names no subsystems; reactions are grouped by the subsystem or pathway that their identifiers have in BiGG, VMH, KEGG or MetaCyc, so a group may be only a fragment of its pathway.

reaction | equation | compartment | EC | gene rule | PMID
N-Acetyl-D-glucosamine-6-phosphate amidohydrolase | H2O + N-Acetyl-D-glucosamine 6-phosphate <=> Acetate + D-Glucosamine phosphate | cytosol | 3.5.1.25 | TOCE_RS01690 | -
D-glucosamine-6-phosphate aminohydrolase (ketol isomerizing) | H2O + D-Glucosamine phosphate => NH3 + D-fructose-6-phosphate | cytosol | 3.5.99.6 | TOCE_RS01685 | -
D-Glucosamine 1-phosphate 1,6-phosphomutase | D-Glucosamine1-phosphate <=> D-Glucosamine phosphate | cytosol | 5.4.2.10 | TOCE_RS09885 | -
UDP-N-acetylmuramate:NADP+ oxidoreductase | NADP + UDP-MurNAc <=> NADPH + H+ + UDP-N-acetylglucosamine enolpyruvate | cytosol | 1.1.1.158, 1.3.1.98 | TOCE_RS04245 | -
Phosphoenolpyruvate:UDP-N-acetyl-D-glucosamine 1-carboxyvinyl-transferase | UDP-N-acetylglucosamine + Phosphoenolpyruvate <=> Phosphate + UDP-N-acetylglucosamine enolpyruvate | cytosol | 2.5.1.7 | TOCE_RS04750 and TOCE_RS10125 | -
Acetyl-CoA:D-glucosamine-1-phosphate N-acetyltransferase | Acetyl-CoA + D-Glucosamine1-phosphate => CoA + H+ + N-Acetyl-D-glucosamine1-phosphate | cytosol | 2.3.1.157 | TOCE_RS00245 | -
UTP:N-acetyl-alpha-D-glucosamine-1-phosphate uridylyltransferase | UTP + N-Acetyl-D-glucosamine1-phosphate <=> PPi + UDP-N-acetylglucosamine | cytosol | 2.7.7.23 | TOCE_RS00245 | -
UDP-N-acetyl-D-glucosamine 2-epimerase | H2O + UDP-N-acetylglucosamine => UDP + N-Acetyl-D-mannosamine | cytosol | 3.2.1.183, 5.1.3.14 | TOCE_RS10355 | -
UDP-N-acetyl-D-glucosamine 4-epimerase | UDP-N-acetylglucosamine <=> UDP-N-acetyl-D-galactosamine | cytosol | 5.1.3.2, 5.1.3.7 | TOCE_RS02875 | -
UDP-N-acetyl-D-glucosamine 2-epimerase | UDP-N-acetylglucosamine <=> UDP-N-acetyl-D-mannosamine | cytosol | 5.1.3.14 | TOCE_RS10355 | -